Lactobacillus kunkeei DSM 12361 = ATCC 700308 (Tjmoutinho/Lactobacillus): Pentose and glucuronate interconversions
Organism: Apilactobacillus kunkeei DSM 12361 = ATCC 700308
4 reactions and 5 genes.
The model file names no subsystems; reactions are grouped by the subsystem or pathway that their identifiers have in BiGG, VMH, KEGG or MetaCyc, so a group may be only a fragment of its pathway.

1. D-xylose aldose-ketose-isomerase, EC 5.3.1.5
   Xylose ⇌ D-Lyxulose  (cytosol)
   Genes: 1423768_._4_._peg_._1133

2. UTP:alpha-D-glucose-1-phosphate uridylyltransferase, EC 2.7.7.9
   UTP + Glucose-1-phosphate ⇌ PPi + UDP-glucose  (cytosol)
   Genes: 1423768_._4_._peg_._67

3. L-Arabitol:NADP+ 1-oxidoreductase, EC 1.1.1.21
   NADP + L-Lyxitol ⇌ NADPH + H+ + L-Arabinose  (cytosol)
   Genes: 1423768_._4_._peg_._1097 or 1423768_._4_._peg_._940

4. L-xylulose 1-phosphate glycolaldehyde-lyase (glycerone-phosphate-forming), EC 4.1.2.19
   L-Xylulose 1-phosphate ⇌ Glycerone-phosphate + Glycolaldehyde  (cytosol)
   Genes: 1423768_._4_._peg_._1089